A KEGG organism pathway
Organism: Clostridium argentinense (Prokaryotes > Bacteria > Clostridia > Clostridium)
Derived from the reference map by orthology, which does not show that the pathway is active here.

Reaction sequence 1:
Step 1: Acetyl-CoA <=> Acetyl phosphate. Acetyl-CoA + Orthophosphate <=> CoA + Acetyl phosphate (R00230, EC 2.3.1.8). Catalysed by phosphate acetyltransferase: RSJ17_14830; putative phosphotransacetylase: RSJ17_13560.
Step 2: Acetyl phosphate <=> Acetate. ATP + Acetate <=> ADP + Acetyl phosphate (R00315, EC 2.7.2.1). Catalysed by acetate kinase: RSJ17_14825.

Reaction sequence 2 (genes listed for only part of it):
Step 1: CO2 + D-Ribulose 1,5-bisphosphate <=> 3-Phospho-D-glycerate. Reaction R00024. No gene is listed for this step.
Step 2: 3-Phospho-D-glycerate <=> 3-Phospho-D-glyceroyl phosphate. ATP + 3-Phospho-D-glycerate <=> ADP + 3-Phospho-D-glyceroyl phosphate (R01512, EC 2.7.2.3). Catalysed by phosphoglycerate kinase: RSJ17_15190.
Step 3: 3-Phospho-D-glyceroyl phosphate <=> D-Glyceraldehyde 3-phosphate. D-Glyceraldehyde 3-phosphate + Orthophosphate + NAD+ <=> 3-Phospho-D-glyceroyl phosphate + NADH + H+ (R01061, EC 1.2.1.12, 1.2.1.59). Catalysed by glyceraldehyde 3-phosphate dehydrogenase (phosphorylating): RSJ17_15195; glyceraldehyde-3-phosphate dehydrogenase (NAD(P)+) (phosphorylating): RSJ17_03390. Alternatively: D-Glyceraldehyde 3-phosphate + Orthophosphate + NADP+ <=> 3-Phospho-D-glyceroyl phosphate + NADPH + H+ (R01063, EC 1.2.1.59). Catalysed by glyceraldehyde-3-phosphate dehydrogenase (NAD(P)+) (phosphorylating): RSJ17_03390.
Step 4: D-Glyceraldehyde 3-phosphate <=> Glycerone phosphate (R01015, EC 5.3.1.1). Catalysed by triosephosphate isomerase (TIM): RSJ17_15185.
Step 5: D-Glyceraldehyde 3-phosphate + Glycerone phosphate <=> D-Fructose 1,6-bisphosphate. D-Fructose 1,6-bisphosphate <=> Glycerone phosphate + D-Glyceraldehyde 3-phosphate (R01068, EC 4.1.2.13). Catalysed by fructose-bisphosphate aldolase, class II: RSJ17_15465.
Step 6: D-Fructose 1,6-bisphosphate <=> D-Fructose 6-phosphate. D-Fructose 1,6-bisphosphate + H2O <=> D-Fructose 6-phosphate + Orthophosphate (R00762, EC 3.1.3.11). Catalysed by fructose-1,6-bisphosphatase III: RSJ17_20100.
Step 7: D-Fructose 6-phosphate + D-Glyceraldehyde 3-phosphate <=> D-Erythrose 4-phosphate + D-Xylulose 5-phosphate (R01067, EC 2.2.1.1). Catalysed by transketolase: RSJ17_05580, RSJ17_05585, RSJ17_09735, RSJ17_09740.
Step 8: D-Erythrose 4-phosphate + Glycerone phosphate <=> Sedoheptulose 1,7-bisphosphate. Sedoheptulose 1,7-bisphosphate <=> Glycerone phosphate + D-Erythrose 4-phosphate (R01829, EC 4.1.2.13). Catalysed by fructose-bisphosphate aldolase, class II: RSJ17_15465.
Step 9: From the product of step 7: D-Erythrose 4-phosphate + D-Fructose 6-phosphate <=> Sedoheptulose 7-phosphate + D-Glyceraldehyde 3-phosphate. Reaction R08575. No gene is listed for this step.
Step 10: From the product of step 8: Sedoheptulose 1,7-bisphosphate <=> Sedoheptulose 7-phosphate. Reaction R01845. No gene is listed for this step.
Step 11: Sedoheptulose 7-phosphate + D-Glyceraldehyde 3-phosphate <=> D-Ribose 5-phosphate + D-Xylulose 5-phosphate (R01641, EC 2.2.1.1). Catalysed by transketolase: RSJ17_05580, RSJ17_05585, RSJ17_09735, RSJ17_09740.
Step 12: D-Ribose 5-phosphate <=> D-Ribulose 5-phosphate (R01056, EC 5.3.1.6). Catalysed by ribose 5-phosphate isomerase A: RSJ17_06475; ribose 5-phosphate isomerase B: RSJ17_21195.
Step 13: From the product of step 11: D-Xylulose 5-phosphate <=> D-Ribulose 5-phosphate. D-Ribulose 5-phosphate <=> D-Xylulose 5-phosphate (R01529, EC 5.1.3.1). Catalysed by ribulose-phosphate 3-epimerase: RSJ17_09065.
Step 14: D-Ribulose 5-phosphate <=> D-Ribulose 1,5-bisphosphate. Reaction R01523. No gene is listed for this step.

Reaction sequence 3 (genes listed for only part of it):
Step 1: beta-D-Glucose 6-phosphate <=> D-Glucono-1,5-lactone 6-phosphate. Reaction R02736 or R10907. No gene is listed for this step.
Step 2: D-Glucono-1,5-lactone 6-phosphate <=> 6-Phospho-D-gluconate. Reaction R02035. No gene is listed for this step.
Step 3: 6-Phospho-D-gluconate <=> D-Ribulose 5-phosphate. Reaction R01528 or R10221. No gene is listed for this step.
Step 4: D-Ribulose 5-phosphate <=> D-Xylulose 5-phosphate. Reaction R01529 (RSJ17_09065), as in step 13 of reaction sequence 2.
Step 5: From the product of step 3: D-Ribulose 5-phosphate <=> D-Ribose 5-phosphate. Reaction R01056 (RSJ17_06475, RSJ17_21195), as in step 12 of reaction sequence 2.
Step 6: D-Ribose 5-phosphate + D-Xylulose 5-phosphate <=> Sedoheptulose 7-phosphate + D-Glyceraldehyde 3-phosphate. Reaction R01641 (RSJ17_05580, RSJ17_05585, RSJ17_09735, RSJ17_09740), as in step 11 of reaction sequence 2.
Step 7: Sedoheptulose 7-phosphate + D-Glyceraldehyde 3-phosphate <=> D-Erythrose 4-phosphate + D-Fructose 6-phosphate. Reaction R08575. No gene is listed for this step.
Step 8: D-Erythrose 4-phosphate + D-Xylulose 5-phosphate <=> D-Fructose 6-phosphate + D-Glyceraldehyde 3-phosphate. Reaction R01067 (RSJ17_05580, RSJ17_05585, RSJ17_09735, RSJ17_09740), as in step 7 of reaction sequence 2.
Step 9: D-Fructose 6-phosphate <=> alpha-D-Glucose 6-phosphate. alpha-D-Glucose 6-phosphate <=> D-Fructose 6-phosphate (R13199, EC 5.3.1.9). Catalysed by glucose-6-phosphate isomerase: RSJ17_19725.
Step 10: alpha-D-Glucose 6-phosphate <=> beta-D-Glucose 6-phosphate (R02739, EC 5.3.1.9). Catalysed by glucose-6-phosphate isomerase: RSJ17_19725.

Further reactions:
  Acetyl-CoA <=> Malonyl-CoA. ATP + Acetyl-CoA + HCO3- <=> ADP + Orthophosphate + Malonyl-CoA (R00742, EC 6.4.1.2). Catalysed by acetyl-CoA carboxylase, biotin carboxylase subunit: RSJ17_01830; acetyl-CoA carboxylase carboxyl transferase subunit alpha: RSJ17_01840; acetyl-CoA carboxylase carboxyl transferase subunit beta: RSJ17_01835; acetyl-CoA carboxylase biotin carboxyl carrier protein: RSJ17_01820.
  Fumarate <=> (S)-Malate. (S)-Malate <=> Fumarate + H2O (R01082, EC 4.2.1.2). Catalysed by fumarate hydratase subunit alpha: RSJ17_03860; fumarate hydratase subunit beta: RSJ17_03865.
  Acetoacetyl-CoA <=> Acetyl-CoA. 2 Acetyl-CoA <=> CoA + Acetoacetyl-CoA (R00238, EC 2.3.1.9). Catalysed by acetyl-CoA C-acetyltransferase: RSJ17_07515.
  Acetaldehyde <=> Acetyl-CoA. Acetaldehyde + CoA + NAD+ <=> Acetyl-CoA + NADH + H+ (R00228, EC 1.2.1.10). Catalysed by acetaldehyde dehydrogenase (acetylating): RSJ17_13575, RSJ17_18880; acetaldehyde dehydrogenase / alcohol dehydrogenase: RSJ17_04940.
  Acetyl-CoA <=> Pyruvate. 2 Reduced ferredoxin + Acetyl-CoA + CO2 + 2 H+ <=> 2 Oxidized ferredoxin + Pyruvate + CoA (R01196, EC 1.2.7.1, 1.2.7.11). Catalysed by pyruvate ferredoxin oxidoreductase alpha subunit: porA (RSJ17_19505); pyruvate ferredoxin oxidoreductase beta subunit: RSJ17_19500; pyruvate ferredoxin oxidoreductase delta subunit: RSJ17_19510; pyruvate ferredoxin oxidoreductase gamma subunit: RSJ17_19515; 2-oxoglutarate/2-oxoacid ferredoxin oxidoreductase subunit alpha: RSJ17_04005; 2-oxoglutarate/2-oxoacid ferredoxin oxidoreductase subunit beta: RSJ17_04010; pyruvate-ferredoxin/flavodoxin oxidoreductase: RSJ17_13010, RSJ17_16200.
  Acetyl-CoA <=> Pyruvate. Pyruvate + CoA + Oxidized flavodoxin <=> Acetyl-CoA + CO2 + Reduced flavodoxin (R10866, EC 1.2.8.1). Catalysed by pyruvate-ferredoxin/flavodoxin oxidoreductase: RSJ17_13010, RSJ17_16200.
  Pyruvate <=> Phosphoenolpyruvate. ATP + Pyruvate + Orthophosphate <=> AMP + Phosphoenolpyruvate + Diphosphate (R00206, EC 2.7.9.1). Catalysed by pyruvate, orthophosphate dikinase: RSJ17_13910.
  Succinyl-CoA <=> 2-Oxoglutarate. 2 Reduced ferredoxin + Succinyl-CoA + CO2 + 2 H+ <=> 2 Oxidized ferredoxin + 2-Oxoglutarate + CoA (R01197, EC 1.2.7.11, 1.2.7.3). Catalysed by 2-oxoglutarate/2-oxoacid ferredoxin oxidoreductase subunit alpha: RSJ17_04005; 2-oxoglutarate/2-oxoacid ferredoxin oxidoreductase subunit beta: RSJ17_04010; 2-oxoglutarate ferredoxin oxidoreductase subunit delta: RSJ17_04000; 2-oxoglutarate ferredoxin oxidoreductase subunit gamma: RSJ17_04015.
  (R)-3-Hydroxybutanoyl-CoA <=> Crotonoyl-CoA. (R)-3-Hydroxybutanoyl-CoA <=> Crotonoyl-CoA + H2O (R03027, EC 4.2.1.55). Catalysed by 3-hydroxybutyryl-CoA dehydratase: RSJ17_19045.
  2-Oxoglutarate <=> L-Glutamate. L-Glutamate + NADP+ + H2O <=> 2-Oxoglutarate + Ammonia + NADPH + H+ (R00248, EC 1.4.1.13, 1.4.1.4). Catalysed by glutamate dehydrogenase (NADP+): RSJ17_12120; glutamate synthase (NADPH) small chain: RSJ17_19820.
  L-Glutamate <=> L-threo-3-Methylaspartate. L-threo-3-Methylaspartate <=> L-Glutamate (R00262, EC 5.4.99.1). Catalysed by methylaspartate mutase sigma subunit: RSJ17_03840; methylaspartate mutase epsilon subunit: RSJ17_03850.
  L-threo-3-Methylaspartate <=> Mesaconate. L-threo-3-Methylaspartate <=> Mesaconate + Ammonia (R03696, EC 4.3.1.2). Catalysed by methylaspartate ammonia-lyase: RSJ17_03855.
  Glycine <=> L-Serine. 5,10-Methylenetetrahydrofolate + Glycine + H2O <=> Tetrahydrofolate + L-Serine (R00945, EC 2.1.2.1). Catalysed by glycine hydroxymethyltransferase: RSJ17_08665.
  Hydroxypyruvate <=> D-Glycerate. D-Glycerate + NAD+ <=> Hydroxypyruvate + NADH + H+ (R01388, EC 1.1.1.81). Catalysed by glyoxylate/hydroxypyruvate/2-ketogluconate reductase: RSJ17_13105.
  D-Glycerate <=> 2-Phospho-D-glycerate. D-Glycerate + ATP <=> 2-Phospho-D-glycerate + ADP (R08572, EC 2.7.1.165). Catalysed by glycerate 2-kinase: RSJ17_05525.
  2-Phospho-D-glycerate <=> Phosphoenolpyruvate. 2-Phospho-D-glycerate <=> Phosphoenolpyruvate + H2O (R00658, EC 4.2.1.11). Catalysed by enolase 1/2/3: RSJ17_15175.
  Phenylacetic acid <=> Phenylacetyl-CoA. ATP + Phenylacetic acid + CoA <=> AMP + Diphosphate + Phenylacetyl-CoA (R02539, EC 6.2.1.30). Catalysed by phenylacetate-CoA ligase: RSJ17_19525.
  (3S)-3-Hydroxyadipyl-CoA <=> 3-Oxoadipyl-CoA. (3S)-3-Hydroxyadipyl-CoA + NAD+ <=> 3-Oxoadipyl-CoA + NADH + H+ (R06941, EC 1.1.1.157). Catalysed by 3-hydroxybutyryl-CoA dehydrogenase: RSJ17_19845.
  CO2 <=> CO. CO + H2O + 2 Oxidized ferredoxin <=> CO2 + 2 Reduced ferredoxin + 2 H+ (R07157, EC 1.2.7.4). Catalysed by anaerobic carbon-monoxide dehydrogenase iron sulfur subunit: RSJ17_07125; anaerobic carbon-monoxide dehydrogenase catalytic subunit: RSJ17_07130, RSJ17_07755.
  Formate + Tetrahydrofolate <=> 10-Formyltetrahydrofolate. Tetrahydrofolate + Formate + ATP <=> ADP + Orthophosphate + 10-Formyltetrahydrofolate (R00943, EC 6.3.4.3). Catalysed by formate--tetrahydrofolate ligase: RSJ17_03275.
  10-Formyltetrahydrofolate <=> 5,10-Methenyltetrahydrofolate. 5,10-Methenyltetrahydrofolate + H2O <=> 10-Formyltetrahydrofolate + H+ (R01655, EC 3.5.4.9). Catalysed by methylenetetrahydrofolate dehydrogenase (NADP+) / methenyltetrahydrofolate cyclohydrolase: RSJ17_12350.
  5,10-Methenyltetrahydrofolate <=> 5,10-Methylenetetrahydrofolate. 5,10-Methylenetetrahydrofolate + NADP+ <=> 5,10-Methenyltetrahydrofolate + NADPH (R01220, EC 1.5.1.5). Catalysed by methylenetetrahydrofolate dehydrogenase (NADP+) / methenyltetrahydrofolate cyclohydrolase: RSJ17_12350.
  (2R)-O-Phospho-3-sulfolactate <=> (2R)-3-Sulfolactate. (2R)-O-Phospho-3-sulfolactate + H2O <=> (2R)-3-Sulfolactate + Orthophosphate (R05789, EC 3.1.3.71). Catalysed by 2-phosphosulfolactate phosphatase: RSJ17_02950.
  (2R)-3-Sulfolactate <=> 3-Sulfopyruvate. (2R)-3-Sulfolactate + NAD+ <=> 3-Sulfopyruvate + NADH + H+ (R07136, EC 1.1.1.337). Catalysed by L-2-hydroxycarboxylate dehydrogenase (NAD+): RSJ17_10995.
  L-Aspartate <=> 4-Phospho-L-aspartate. ATP + L-Aspartate <=> ADP + 4-Phospho-L-aspartate (R00480, EC 2.7.2.4). Catalysed by aspartate kinase: RSJ17_14325.
  4-Phospho-L-aspartate <=> L-Aspartate 4-semialdehyde. L-Aspartate 4-semialdehyde + Orthophosphate + NADP+ <=> 4-Phospho-L-aspartate + NADPH + H+ (R02291, EC 1.2.1.11). Catalysed by aspartate-semialdehyde dehydrogenase: RSJ17_07875.
  Dimethylamine <=> 2-(Methylthio)ethanesulfonate. Dimethylamine + Coenzyme M <=> 2-(Methylthio)ethanesulfonate + Methylamine (R09999, EC 2.1.1.247, 2.1.1.249). Catalysed by dimethylamine corrinoid protein: RSJ17_10620.
  D-Fructose 6-phosphate <=> D-Fructose 1,6-bisphosphate. ATP + D-Fructose 6-phosphate <=> ADP + D-Fructose 1,6-bisphosphate (R00756, EC 2.7.1.11). Catalysed by 6-phosphofructokinase 1: RSJ17_17945; ATP-dependent phosphofructokinase / diphosphate-dependent phosphofructokinase: RSJ17_11895.
  Oxaloacetate <=> Phosphoenolpyruvate. ATP + Oxaloacetate <=> ADP + Phosphoenolpyruvate + CO2 (R00341, EC 4.1.1.49). Catalysed by phosphoenolpyruvate carboxykinase (ATP): RSJ17_09540.
  Sulfite <=> Hydrogen sulfide. Hydrogen sulfide + 3 NADP+ + 3 H2O <=> Sulfite + 3 NADPH + 3 H+ (R00858, EC 1.8.1.2). Catalysed by anaerobic sulfite reductase subunit C: RSJ17_10755; anaerobic sulfite reductase subunit A: RSJ17_10745; anaerobic sulfite reductase subunit B: RSJ17_10750.
  Acetaldehyde <=> Acetate. Acetaldehyde + NAD+ + H2O <=> Acetate + NADH + H+ (R00710, EC 1.2.1.3). Catalysed by aldehyde dehydrogenase (NAD+): RSJ17_03050.
  Acetylene <=> Ethylene. Acetylene + Reduced ferredoxin + 2 H+ + ATP + H2O <=> Ethylene + Oxidized ferredoxin + ADP + Orthophosphate (R05496, EC 1.18.6.1). Catalysed by nitrogenase iron protein NifH: RSJ17_04630, RSJ17_16110, RSJ17_17350, RSJ17_18420.
  Glycolate <=> Glyoxylate. Glycolate + NADP+ <=> Glyoxylate + NADPH + H+ (R00465, EC 1.1.1.79). Catalysed by glyoxylate/hydroxypyruvate/2-ketogluconate reductase: RSJ17_13105.
  Pyruvate <=> Phosphoenolpyruvate. ATP + Pyruvate <=> ADP + Phosphoenolpyruvate (R00200, EC 2.7.1.40). Catalysed by pyruvate kinase: RSJ17_17940.
  3-Phosphonopyruvate <=> Phosphonoacetaldehyde. 3-Phosphonopyruvate <=> Phosphonoacetaldehyde + CO2 (R04053, EC 4.1.1.82). Catalysed by phosphonopyruvate decarboxylase: RSJ17_12815.
  Pyruvate <=> Acetyl-CoA. Pyruvate + CoA + NAD+ <=> Acetyl-CoA + CO2 + NADH + H+ (R00209, EC 1.2.1.104). Catalysed by dihydrolipoyl dehydrogenase: RSJ17_08750.
  Pyruvate <=> Acetyl-CoA. Acetyl-CoA + Formate <=> CoA + Pyruvate (R00212, EC 2.3.1.54). Catalysed by formate C-acetyltransferase: RSJ17_09270.
  (S)-3-Hydroxybutanoyl-CoA <=> Acetoacetyl-CoA. (S)-3-Hydroxybutanoyl-CoA + NADP+ <=> Acetoacetyl-CoA + NADPH + H+ (R01976, EC 1.1.1.157). Catalysed by 3-hydroxybutyryl-CoA dehydrogenase: RSJ17_19845.
  L-Glutamate <=> L-Glutamine. 2 L-Glutamate + NADP+ <=> L-Glutamine + 2-Oxoglutarate + NADPH + H+ (R00114, EC 1.4.1.13). Catalysed by glutamate synthase (NADPH) small chain: RSJ17_19820.
  2-Oxoglutarate <=> Succinyl-CoA. 2-Oxoglutarate + CoA + NAD+ <=> Succinyl-CoA + CO2 + NADH + H+ (R08549, EC 1.2.1.105). Catalysed by dihydrolipoyl dehydrogenase: RSJ17_08750.
  L-Glutamate <=> L-Glutamyl-tRNA(Glu). tRNA(Glu) + L-Glutamate + ATP <=> L-Glutamyl-tRNA(Glu) + Diphosphate + AMP (R05578, EC 6.1.1.17). Catalysed by glutamyl-tRNA synthetase: RSJ17_18200.
  L-Glutamyl-tRNA(Glu) <=> (S)-4-Amino-5-oxopentanoate. L-Glutamyl-tRNA(Glu) + NADPH + H+ <=> (S)-4-Amino-5-oxopentanoate + tRNA(Glu) + NADP+ (R04109, EC 1.2.1.70). Catalysed by glutamyl-tRNA reductase: RSJ17_10215.
  (S)-4-Amino-5-oxopentanoate <=> 5-Aminolevulinate. 5-Aminolevulinate <=> (S)-4-Amino-5-oxopentanoate (R02272, EC 5.4.3.8). Catalysed by glutamate-1-semialdehyde 2,1-aminomutase: RSJ17_10210.
  5-Aminolevulinate <=> Porphobilinogen. 2 5-Aminolevulinate <=> Porphobilinogen + 2 H2O (R00036, EC 4.2.1.24). Catalysed by porphobilinogen synthase: RSJ17_10360.
  Porphobilinogen <=> Hydroxymethylbilane. 4 Porphobilinogen + H2O <=> Hydroxymethylbilane + 4 Ammonia (R00084, EC 2.5.1.61). Catalysed by hydroxymethylbilane synthase: RSJ17_10350.
  Hydroxymethylbilane <=> Uroporphyrinogen III. Hydroxymethylbilane <=> Uroporphyrinogen III + H2O (R03165, EC 4.2.1.75). Catalysed by uroporphyrinogen III methyltransferase / synthase: RSJ17_10355.
  Uroporphyrinogen III <=> Precorrin 2. 2 S-Adenosyl-L-methionine + Uroporphyrinogen III <=> 2 S-Adenosyl-L-homocysteine + Precorrin 2 (R03194, EC 2.1.1.107). Catalysed by uroporphyrinogen III methyltransferase / synthase: RSJ17_10355.
  3-Phospho-D-glycerate <=> 3-Phosphonooxypyruvate. 3-Phospho-D-glycerate + NAD+ <=> 3-Phosphonooxypyruvate + NADH + H+ (R01513, EC 1.1.1.95). Catalysed by D-3-phosphoglycerate dehydrogenase / 2-oxoglutarate reductase: RSJ17_01000.
  D-Glyceraldehyde 3-phosphate <=> 3-Phospho-D-glycerate. D-Glyceraldehyde 3-phosphate + NADP+ + H2O <=> 3-Phospho-D-glycerate + NADPH + H+ (R01058, EC 1.2.1.9). Catalysed by glyceraldehyde-3-phosphate dehydrogenase (NADP+): RSJ17_09610.
  Glycerone phosphate <=> Methylglyoxal. Glycerone phosphate <=> Methylglyoxal + Orthophosphate (R01016, EC 4.2.3.3). Catalysed by methylglyoxal synthase: RSJ17_14195.
  D-Fructose 6-phosphate <=> D-Fructose 1,6-bisphosphate. Diphosphate + D-Fructose 6-phosphate <=> Orthophosphate + D-Fructose 1,6-bisphosphate (R00764, EC 2.7.1.90). Catalysed by ATP-dependent phosphofructokinase / diphosphate-dependent phosphofructokinase: RSJ17_11895.
  D-Ribose 5-phosphate <=> 5-Phospho-alpha-D-ribose 1-diphosphate. ATP + D-Ribose 5-phosphate <=> AMP + 5-Phospho-alpha-D-ribose 1-diphosphate (R01049, EC 2.7.6.1). Catalysed by ribose-phosphate pyrophosphokinase: RSJ17_03125, RSJ17_20875.
  Glutaconyl-1-CoA <=> Crotonoyl-CoA. Glutaconyl-1-CoA <=> Crotonoyl-CoA + CO2 (R03028, EC 1.3.8.6, 7.2.4.5). Catalysed by carboxybiotin decarboxylase: RSJ17_03295; glutaconyl-CoA/methylmalonyl-CoA decarboxylase subunit gamma: RSJ17_03290; glutaconyl-CoA/methylmalonyl-CoA decarboxylase subunit delta: RSJ17_03285.
  L-Serine <=> O-Acetyl-L-serine. L-Serine + Acetyl-CoA <=> O-Acetyl-L-serine + CoA (R00586, EC 2.3.1.30). Catalysed by serine O-acetyltransferase: RSJ17_07465.
  Hydrogen sulfide + O-Acetyl-L-serine <=> Acetate + L-Cysteine. O-Acetyl-L-serine + Hydrogen sulfide <=> L-Cysteine + Acetate (R00897, EC 2.5.1.47). Catalysed by cysteine synthase: RSJ17_07470, RSJ17_16680.
  L-Serine <=> 5,10-Methylenetetrahydromethanopterin. L-Serine + 5,6,7,8-Tetrahydromethanopterin <=> 5,10-Methylenetetrahydromethanopterin + Glycine + H2O (R09099, EC 2.1.2.1). Catalysed by glycine hydroxymethyltransferase: RSJ17_08665.
  2-Phospho-D-glycerate <=> 3-Phospho-D-glycerate (R01518, EC 5.4.2.11, 5.4.2.12). Catalysed by 2,3-bisphosphoglycerate-dependent phosphoglycerate mutase: RSJ17_04520; 2,3-bisphosphoglycerate-independent phosphoglycerate mutase: RSJ17_15180.
  alpha-D-Glucose 6-phosphate <=> beta-D-Fructose 6-phosphate (R02740, EC 5.3.1.9). Catalysed by glucose-6-phosphate isomerase: RSJ17_19725.
  S-(Hydroxymethyl)glutathione <=> S-Formylglutathione. S-(Hydroxymethyl)glutathione + NAD+ <=> S-Formylglutathione + NADH + H+ (R06983, EC 1.1.1.284). Catalysed by S-(hydroxymethyl)glutathione dehydrogenase / alcohol dehydrogenase: RSJ17_17045.
  Methylamine <=> N-Methyl-L-glutamate. Methylamine + L-Glutamate <=> Ammonia + N-Methyl-L-glutamate (R01586, EC 2.1.1.21). Catalysed by methylamine---glutamate N-methyltransferase subunit C: RSJ17_19035.
  D-Gluconic acid <=> 2-Keto-D-gluconic acid. D-Gluconic acid + NADP+ <=> 2-Keto-D-gluconic acid + NADPH + H+ (R01739, EC 1.1.1.215). Catalysed by glyoxylate/hydroxypyruvate/2-ketogluconate reductase: RSJ17_13105.
  L-Aspartate 4-semialdehyde <=> (2S,4S)-4-Hydroxy-2,3,4,5-tetrahydrodipicolinate. L-Aspartate 4-semialdehyde + Pyruvate <=> (2S,4S)-4-Hydroxy-2,3,4,5-tetrahydrodipicolinate + H2O (R10147, EC 4.3.3.7). Catalysed by 4-hydroxy-tetrahydrodipicolinate synthase: RSJ17_07870.
  L-2,4-Diaminobutanoate <=> 1,3-Diaminopropane. L-2,4-Diaminobutanoate <=> 1,3-Diaminopropane + CO2 (R07650, EC 4.1.1.86). Catalysed by L-2,4-diaminobutyrate decarboxylase: RSJ17_17315.
  Xanthine <=> Urate. Xanthine + NAD+ + H2O <=> Urate + NADH + H+ (R02103, EC 1.17.1.4). Catalysed by xanthine dehydrogenase molybdenum-binding subunit: RSJ17_06300; xanthine dehydrogenase FAD-binding subunit: RSJ17_06305; xanthine dehydrogenase iron-sulfur-binding subunit: RSJ17_06310.
  Ammonia <=> L-Glutamine. ATP + L-Glutamate + Ammonia <=> ADP + Orthophosphate + L-Glutamine (R00253, EC 6.3.1.2). Catalysed by glutamine synthetase: RSJ17_10770.
  (S)-Ureidoglycolate <=> Oxalureate. (S)-Ureidoglycolate + NAD+ <=> Oxalureate + NADH + H+ (R02935, EC 1.1.1.350). Catalysed by ureidoglycolate dehydrogenase (NAD+): RSJ17_17100.
  (S)-Ureidoglycolate <=> Oxalureate. (S)-Ureidoglycolate + NADP+ <=> Oxalureate + NADPH + H+ (R02936, EC 1.1.1.154). Catalysed by ureidoglycolate dehydrogenase (NAD+): RSJ17_17100.
  Allantoate <=> (S)-Ureidoglycine. Allantoate + H2O <=> (S)-Ureidoglycine + Ammonia + CO2 (R02423, EC 3.5.3.9). Catalysed by allantoate deiminase: RSJ17_17115.
  (S)-Ureidoglycine <=> (S)-Ureidoglycolate. (S)-Ureidoglycine + H2O <=> (S)-Ureidoglycolate + Ammonia (R05554, EC 3.5.3.26). Catalysed by (S)-ureidoglycine aminohydrolase: RSJ17_17105.
  3'-Phosphoadenylyl sulfate <=> Adenylyl sulfate. 3'-Phosphoadenylyl sulfate + H2O <=> Adenylyl sulfate + Orthophosphate (R00508, EC 3.1.3.7). Catalysed by bifunctional oligoribonuclease and PAP phosphatase NrnA: RSJ17_14360.
  Hydrogen sulfide <=> Sulfite. Sulfite + 3 NADH + 3 H+ <=> Hydrogen sulfide + 3 NAD+ + 3 H2O (R10146). Catalysed by anaerobic sulfite reductase subunit C: RSJ17_10755; anaerobic sulfite reductase subunit A: RSJ17_10745; anaerobic sulfite reductase subunit B: RSJ17_10750.
  Hydrogen sulfide <=> Sulfur. Hydrogen sulfide + NAD+ <=> Sulfur + NADH + H+ (R10419, EC 1.8.1.18). Catalysed by CoA-dependent NAD(P)H sulfur oxidoreductase: RSJ17_18495.
  Hydrogen sulfide <=> Sulfur. Hydrogen sulfide + NADP+ <=> Sulfur + NADPH + H+ (R10438, EC 1.8.1.18). Catalysed by CoA-dependent NAD(P)H sulfur oxidoreductase: RSJ17_18495.
  Nitrogen <=> Ammonia. 16 ATP + Nitrogen + 8 Reduced ferredoxin + 8 H+ + 16 H2O <=> 16 Orthophosphate + 16 ADP + 8 Oxidized ferredoxin + 2 Ammonia + Hydrogen (R05185, EC 1.18.6.1). Catalysed by nitrogenase iron protein NifH: RSJ17_04630, RSJ17_16110, RSJ17_17350, RSJ17_18420.
  Carbamoyl phosphate <=> Ammonia + CO2. ATP + Ammonia + HCO3- <=> ADP + Carbamoyl phosphate + H2O (R00150, EC 2.7.2.2). Catalysed by carbamate kinase: RSJ17_00725, RSJ17_06335, RSJ17_17075, RSJ17_18470.
  D-Glucose 1-phosphate <=> UDP-glucose. UTP + D-Glucose 1-phosphate <=> Diphosphate + UDP-glucose (R00289, EC 2.7.7.9). Catalysed by UTP--glucose-1-phosphate uridylyltransferase: RSJ17_04695, RSJ17_05490.
  Ethanol <=> Acetaldehyde. Ethanol + NAD+ <=> Acetaldehyde + NADH + H+ (R00754, EC 1.1.1.1). Catalysed by S-(hydroxymethyl)glutathione dehydrogenase / alcohol dehydrogenase: RSJ17_17045; acetaldehyde dehydrogenase / alcohol dehydrogenase: RSJ17_04940.
  D-Fructose <=> D-Fructose 1-phosphate. ATP + D-Fructose <=> ADP + D-Fructose 1-phosphate (R00866, EC 2.7.1.3). Catalysed by ketohexokinase: RSJ17_06910.
  D-Fructose 1-phosphate <=> Glycerone phosphate. D-Fructose 1-phosphate <=> Glycerone phosphate + D-Glyceraldehyde (R02568, EC 4.1.2.13). Catalysed by fructose-bisphosphate aldolase, class II: RSJ17_15465.
  D-Glucose 1-phosphate <=> alpha-D-Glucose 6-phosphate (R00959, EC 5.4.2.2). Catalysed by phosphoglucomutase: RSJ17_05320, RSJ17_21445.
  Butanal <=> Butanoyl-CoA. Butanal + CoA + NAD+ <=> Butanoyl-CoA + NADH + H+ (R01172, EC 1.2.1.10). Catalysed by acetaldehyde dehydrogenase (acetylating): RSJ17_13575, RSJ17_18880; acetaldehyde dehydrogenase / alcohol dehydrogenase: RSJ17_04940.
  Butanoyl-CoA <=> Crotonoyl-CoA. Butanoyl-CoA + FAD <=> FADH2 + Crotonoyl-CoA (R01175, EC 1.3.8.1). Catalysed by butyryl-CoA dehydrogenase: RSJ17_19860.
  L-Threonine <=> Glycine. L-Threonine <=> Glycine + Acetaldehyde (R00751, EC 4.1.2.48). Catalysed by threonine aldolase: RSJ17_11865.
  L-Homoserine <=> O-Succinyl-L-homoserine. Succinyl-CoA + L-Homoserine <=> CoA + O-Succinyl-L-homoserine (R01777, EC 2.3.1.46). Catalysed by homoserine O-acetyltransferase/O-succinyltransferase: RSJ17_19050.
  (S)-Lactate <=> Pyruvate. (S)-Lactate + NAD+ <=> Pyruvate + NADH + H+ (R00703, EC 1.1.1.27). Catalysed by L-lactate dehydrogenase: RSJ17_06980.
  N-Succinyl-LL-2,6-diaminoheptanedioate <=> LL-2,6-Diaminoheptanedioate. N-Succinyl-LL-2,6-diaminoheptanedioate + H2O <=> Succinate + LL-2,6-Diaminoheptanedioate (R02734, EC 3.5.1.18). Catalysed by succinyl-diaminopimelate desuccinylase: RSJ17_05010, RSJ17_15730.
  LL-2,6-Diaminoheptanedioate <=> meso-2,6-Diaminoheptanedioate (R02735, EC 5.1.1.7). Catalysed by diaminopimelate epimerase: RSJ17_12465.
  Oxamate + Carbamoyl phosphate <=> Oxalureate. Carbamoyl phosphate + Oxamate <=> Orthophosphate + Oxalureate (R02937, EC 2.1.3.5). Catalysed by oxamate carbamoyltransferase subunit AllF: RSJ17_17095.
  L-Fuculose 1-phosphate <=> (S)-Lactaldehyde + Glycerone phosphate. L-Fuculose 1-phosphate <=> Glycerone phosphate + (S)-Lactaldehyde (R02262, EC 4.1.2.17). Catalysed by L-fuculose-phosphate aldolase: RSJ17_06215.
  Butanal <=> 1-Butanol. Butanal + NADH + H+ <=> 1-Butanol + NAD+ (R03544, EC 1.1.1.-). Catalysed by butanol dehydrogenase: RSJ17_06480.
  Butanal <=> 1-Butanol. Butanal + NADPH + H+ <=> 1-Butanol + NADP+ (R03545, EC 1.1.1.-). Catalysed by butanol dehydrogenase: RSJ17_06480.
  D-Allose 6-phosphate <=> D-Allulose 6-phosphate (R09030, EC 5.3.1.6). Catalysed by ribose 5-phosphate isomerase B: RSJ17_21195.
  2,3,4,5-Tetrahydrodipicolinate <=> (2S,4S)-4-Hydroxy-2,3,4,5-tetrahydrodipicolinate. 2,3,4,5-Tetrahydrodipicolinate + NAD+ + H2O <=> (2S,4S)-4-Hydroxy-2,3,4,5-tetrahydrodipicolinate + NADH + H+ (R04198, EC 1.17.1.8). Catalysed by 4-hydroxy-tetrahydrodipicolinate reductase: RSJ17_07865.
  2,3,4,5-Tetrahydrodipicolinate <=> (2S,4S)-4-Hydroxy-2,3,4,5-tetrahydrodipicolinate. 2,3,4,5-Tetrahydrodipicolinate + NADP+ + H2O <=> (2S,4S)-4-Hydroxy-2,3,4,5-tetrahydrodipicolinate + NADPH + H+ (R04199, EC 1.17.1.8). Catalysed by 4-hydroxy-tetrahydrodipicolinate reductase: RSJ17_07865.
  2,3,4,5-Tetrahydrodipicolinate <=> N-Succinyl-2-L-amino-6-oxoheptanedioate. Succinyl-CoA + 2,3,4,5-Tetrahydrodipicolinate + H2O <=> CoA + N-Succinyl-2-L-amino-6-oxoheptanedioate (R04365, EC 2.3.1.117). Catalysed by 2,3,4,5-tetrahydropyridine-2,6-dicarboxylate N-succinyltransferase: RSJ17_07850.
  Chloroacetaldehyde <=> Chloroacetic acid. Chloroacetaldehyde + NAD+ + H2O <=> Chloroacetic acid + NADH + H+ (R05286, EC 1.2.1.3). Catalysed by aldehyde dehydrogenase (NAD+): RSJ17_03050.
  Chloroacetic acid <=> Glycolate. Chloroacetic acid + H2O <=> Glycolate + Hydrochloric acid (R05287, EC 3.8.1.2). Catalysed by 2-haloacid dehalogenase: RSJ17_06370.
  trans-3-Chloro-2-propene-1-ol <=> trans-3-Chloroallyl aldehyde. trans-3-Chloro-2-propene-1-ol + NAD+ <=> trans-3-Chloroallyl aldehyde + NADH + H+ (R05233, EC 1.1.1.1). Catalysed by S-(hydroxymethyl)glutathione dehydrogenase / alcohol dehydrogenase: RSJ17_17045; acetaldehyde dehydrogenase / alcohol dehydrogenase: RSJ17_04940.
  trans-3-Chloroallyl aldehyde <=> trans-3-Chloroacrylic acid. trans-3-Chloroallyl aldehyde + H2O <=> trans-3-Chloroacrylic acid + 2 H+ (R05237, EC 1.2.1.3). Catalysed by aldehyde dehydrogenase (NAD+): RSJ17_03050.
  cis-3-Chloro-2-propene-1-ol <=> cis-3-Chloroallyl aldehyde. cis-3-Chloro-2-propene-1-ol + NAD+ <=> cis-3-Chloroallyl aldehyde + NADH + H+ (R05234, EC 1.1.1.1). Catalysed by S-(hydroxymethyl)glutathione dehydrogenase / alcohol dehydrogenase: RSJ17_17045; acetaldehyde dehydrogenase / alcohol dehydrogenase: RSJ17_04940.
  cis-3-Chloroallyl aldehyde <=> cis-3-Chloroacrylic acid. cis-3-Chloroallyl aldehyde + H2O <=> cis-3-Chloroacrylic acid + 2 H+ (R05238, EC 1.2.1.3). Catalysed by aldehyde dehydrogenase (NAD+): RSJ17_03050.
  Lactoyl-CoA <=> (S)-Lactate. Lactoyl-CoA + Acetate <=> (S)-Lactate + Acetyl-CoA (R05508, EC 2.8.3.1). Catalysed by propionate CoA-transferase: RSJ17_19060.
  1-Hydroxymethylnaphthalene <=> 1-Naphthaldehyde. 1-Hydroxymethylnaphthalene + NAD+ <=> 1-Naphthaldehyde + NADH + H+ (R06917, EC 1.1.1.1). Catalysed by S-(hydroxymethyl)glutathione dehydrogenase / alcohol dehydrogenase: RSJ17_17045; acetaldehyde dehydrogenase / alcohol dehydrogenase: RSJ17_04940.
  (2-Naphthyl)methanol <=> 2-Naphthaldehyde. (2-Naphthyl)methanol + NAD+ <=> 2-Naphthaldehyde + NADH + H+ (R06927, EC 1.1.1.1). Catalysed by S-(hydroxymethyl)glutathione dehydrogenase / alcohol dehydrogenase: RSJ17_17045; acetaldehyde dehydrogenase / alcohol dehydrogenase: RSJ17_04940.
  3-Hydroxy-5-oxohexanoate <=> 3-Hydroxy-5-oxohexanoyl-CoA. 3-Hydroxy-5-oxohexanoate + Acetyl-CoA <=> 3-Hydroxy-5-oxohexanoyl-CoA + Acetate (R07832, EC 2.8.3.8). Catalysed by acetate CoA/acetoacetate CoA-transferase alpha subunit: RSJ17_05335; acetate CoA/acetoacetate CoA-transferase beta subunit: RSJ17_05330.
  2,4-Diamino-6-nitrotoluene <=> 2,4-Diamino-6-hydroxylaminotoluene (R08034, EC 1.2.7.1, 1.2.7.4). Catalysed by pyruvate ferredoxin oxidoreductase alpha subunit: porA; pyruvate ferredoxin oxidoreductase beta subunit: RSJ17_19500; pyruvate ferredoxin oxidoreductase delta subunit: RSJ17_19510; pyruvate ferredoxin oxidoreductase gamma subunit: RSJ17_19515; anaerobic carbon-monoxide dehydrogenase iron sulfur subunit: RSJ17_07125; anaerobic carbon-monoxide dehydrogenase catalytic subunit: RSJ17_07130, RSJ17_07755.

This pathway is Microbial metabolism in diverse environments - Clostridium argentinense.
KEGG pathway carg01120
Class: Pathway map

Modules complete in this genome:
  Phosphate acetyltransferase-acetate kinase pathway, acetyl-CoA => acetate (M00579)
  Sulfur reduction, sulfur => sulfide (M00986)

Related pathways:
  Glycolysis / Gluconeogenesis; Citrate cycle (TCA cycle); Pentose phosphate pathway; Fructose and mannose metabolism; Purine metabolism; Glycine, serine and threonine metabolism; Lysine biosynthesis; Lysine degradation; Tyrosine metabolism; Phenylalanine metabolism; Benzoate degradation; Phosphonate and phosphinate metabolism; Inositol phosphate metabolism; Pyruvate metabolism; Chloroalkane and chloroalkene degradation; Naphthalene degradation; Glyoxylate and dicarboxylate metabolism; Nitrotoluene degradation; Methane metabolism; Vitamin B6 metabolism; Nicotinate and nicotinamide metabolism; Nitrogen metabolism; Sulfur metabolism
